Pathway: Arginine biosynthesis - Cellvibrio sp. KY-GH-1
KEGG pathway ceg00220
Organism: Cellvibrio sp. KY-GH-1 (Prokaryotes > Bacteria > other Gammaproteobacteria > Cellvibrio)
Derived from the reference map by orthology, which does not show that the pathway is active here.
Class: Metabolism > Amino acid metabolism

## Ornithine biosynthesis, glutamate => ornithine (module M00028, complete in this genome)
Step 1: L-Glutamate => N-Acetyl-L-glutamate. Acetyl-CoA + L-Glutamate <=> CoA + N-Acetyl-L-glutamate (R00259, EC 2.3.1.1). Catalysed by glutamate N-acetyltransferase / amino-acid N-acetyltransferase: argJ (D0C16_11465); amino-acid N-acetyltransferase: D0C16_14420.
Step 2: N-Acetyl-L-glutamate => N-Acetyl-L-glutamate 5-phosphate. ATP + N-Acetyl-L-glutamate <=> ADP + N-Acetyl-L-glutamate 5-phosphate (R02649, EC 2.7.2.8). Catalysed by acetylglutamate kinase: argB (D0C16_16255).
Step 3: N-Acetyl-L-glutamate 5-phosphate => N-Acetyl-L-glutamate 5-semialdehyde. N-Acetyl-L-glutamate 5-semialdehyde + Orthophosphate + NADP+ <=> N-Acetyl-L-glutamate 5-phosphate + NADPH + H+ (R03443, EC 1.2.1.38). Catalysed by N-acetyl-gamma-glutamyl-phosphate reductase: D0C16_11820.
Step 4: N-Acetyl-L-glutamate 5-semialdehyde => N-Acetylornithine. N-Acetylornithine + 2-Oxoglutarate <=> N-Acetyl-L-glutamate 5-semialdehyde + L-Glutamate (R02283, EC 2.6.1.11). Catalysed by acetylornithine/N-succinyldiaminopimelate aminotransferase: D0C16_22160.
Step 5: N-Acetylornithine => L-Ornithine. N-Acetylornithine + H2O <=> Acetate + L-Ornithine (R00669, EC 3.5.1.16). Catalysed by acetylornithine deacetylase: D0C16_14415. Alternatively: N-Acetylornithine + L-Glutamate <=> L-Ornithine + N-Acetyl-L-glutamate (R02282, EC 2.3.1.35). Catalysed by glutamate N-acetyltransferase / amino-acid N-acetyltransferase: argJ.

## Arginine biosynthesis, ornithine => arginine (module M00844, complete in this genome)
Step 1: Carbamoyl phosphate + L-Ornithine => L-Citrulline. Carbamoyl phosphate + L-Ornithine <=> Orthophosphate + L-Citrulline (R01398, EC 2.1.3.3). Catalysed by ornithine carbamoyltransferase: argF (D0C16_22155).
Step 2: L-Citrulline + L-Aspartate => N-(L-Arginino)succinate. ATP + L-Citrulline + L-Aspartate <=> AMP + Diphosphate + N-(L-Arginino)succinate (R01954, EC 6.3.4.5). Catalysed by argininosuccinate synthase: D0C16_23480.
Step 3: N-(L-Arginino)succinate => L-Arginine + Fumarate. N-(L-Arginino)succinate <=> Fumarate + L-Arginine (R01086, EC 4.3.2.1). Catalysed by argininosuccinate lyase: argH (D0C16_14870).

## Ornithine-ammonia cycle (module M00978, partly present)
Step 1: Ammonia => L-Glutamine. ATP + L-Glutamate + Ammonia <=> ADP + Orthophosphate + L-Glutamine (R00253, EC 6.3.1.2). Catalysed by glutamine synthetase: glnA (D0C16_19055).
Step 2: L-Glutamine => Carbamoyl phosphate. 2 ATP + L-Glutamine + HCO3- + H2O <=> 2 ADP + Orthophosphate + L-Glutamate + Carbamoyl phosphate (R00575, EC 6.3.5.5). Catalysed by carbamoyl-phosphate synthase large subunit: D0C16_09365; carbamoyl-phosphate synthase small subunit: D0C16_09370.
Step 3: Carbamoyl phosphate => L-Citrulline. Reaction R01398 (argF), as in step 1 of module M00844.
Step 4: L-Citrulline => N-(L-Arginino)succinate. Reaction R01954 (D0C16_23480), as in step 2 of module M00844.
Step 5: N-(L-Arginino)succinate => L-Arginine. Reaction R01086 (argH), as in step 3 of module M00844.
Step 6: L-Arginine => CO2 + Ammonia. Reaction R13308. No gene is listed for this step.

## Further reactions
* N-Acetyl-L-citrulline => L-Citrulline. N-Acetyl-L-citrulline + H2O <=> Acetate + L-Citrulline (R09107, EC 3.5.1.16). Catalysed by acetylornithine deacetylase: D0C16_14415.
* L-Glutamate <=> Ammonia. L-Glutamate + NAD+ + H2O <=> 2-Oxoglutarate + Ammonia + NADH + H+ (R00243, EC 1.4.1.2). Catalysed by glutamate dehydrogenase: D0C16_06605.
* L-Glutamine => Ammonia. L-Glutamine + H2O <=> L-Glutamate + Ammonia (R00256, EC 6.3.5.5). Catalysed by carbamoyl-phosphate synthase large subunit: D0C16_09365; carbamoyl-phosphate synthase small subunit: D0C16_09370.
* Urea <=> Urea-1-carboxylate. ATP + Urea + HCO3- <=> ADP + Orthophosphate + Urea-1-carboxylate (R00774, EC 6.3.4.6). Catalysed by urea/guanidine carboxylase: uca (D0C16_11380), uca (D0C16_22005).
* Urea-1-carboxylate => CO2. Urea-1-carboxylate + H2O <=> 2 CO2 + 2 Ammonia (R00005, EC 3.5.1.54). Catalysed by allophanate hydrolase: atzF (D0C16_22010).
* Urea => Ammonia + HCO3-. Urea + 2 H2O <=> HCO3- + 2 Ammonia (R13420, EC 3.5.1.5). Catalysed by urease subunit alpha: ureC (D0C16_16835); urease subunit beta: D0C16_16830; urease subunit gamma: ureA (D0C16_16825).
* 2-Oxoglutarate => L-Glutamate. L-Alanine + 2-Oxoglutarate <=> Pyruvate + L-Glutamate (R00258, EC 2.6.1.2). Catalysed by alanine-synthesizing transaminase: D0C16_01670.
* 2-Oxoglutarate => L-Glutamate. L-Aspartate + 2-Oxoglutarate <=> Oxaloacetate + L-Glutamate (R00355, EC 2.6.1.1). Catalysed by aspartate aminotransferase: D0C16_10460.

## Modules complete in this genome
* Ornithine biosynthesis, glutamate => ornithine (M00028)
* Arginine biosynthesis, ornithine => arginine (M00844)
